Thiamine metabolism in Trueperella pyogenes MS249
Subsystem of AGORA 1.03 Trueperella pyogenes MS249, a genome-scale metabolic model of Trueperella pyogenes MS249. It holds 6 reactions and 4 genes.

1. thiazole phosphate synthesis (THZPSN)
   ATP + L-cysteine + 1-deoxy-D-xylulose 5-phosphate + L-tyrosine -> 4-Hydroxy-benzyl alcohol + 4-Methyl-5-(2-phosphoethyl)-thiazole + L-alanine + AMP + CO2 + H2O + H+ + Diphosphate  (cytosol)
   Genes: unknown genes and g.215043.CDS.1146

2. Thiamin Pyrophosphokinase (Ec 2.7.6.2) (TMDPK)
   ATP + Thiamin -> AMP + H+ + Thiamine diphosphate  (cytosol)
   Genes: unknown gene

3. thiaminase (TMN), EC 3.5.99.2
   H2O + Thiamin -> 4-Amino-5-hydroxymethyl-2-methylpyrimidine + 4-Methyl-5-(2-hydroxyethyl)-thiazole + H+  (cytosol)
   Genes: g.215043.CDS.1430

4. hydroxymethylpyrimidine kinase (ATP) (HMPK1), EC 2.7.1.49
   4-Amino-5-hydroxymethyl-2-methylpyrimidine + ATP -> 4-Amino-2-methyl-5-phosphomethylpyrimidine + ADP + H+  (cytosol)
   Genes: g.215043.CDS.1356

5. phosphomethylpyrimidine kinase (PMPK), EC 2.7.4.7
   4-Amino-2-methyl-5-phosphomethylpyrimidine + ATP -> 2-Methyl-4-amino-5-hydroxymethylpyrimidine diphosphate + ADP  (cytosol)
   Genes: g.215043.CDS.1356

6. thiamine-phosphate kinase (TMPK), EC 2.7.4.16
   ATP + Thiamin monophosphate -> ADP + Thiamine diphosphate  (cytosol)
   Genes: g.215043.CDS.1797